One subsystem of blankName (saracardoso/Metabolic_Models), a genome-scale metabolic model of Homo sapiens: 27 reactions and 12 genes.

- GTP + H2O → 6-[(1S,2R)-1,2-dihydroxy-3-triphosphooxypropyl]-7,8-dihydropterin + formate + H+ in the cytosol. MAR04160 (EC 3.5.4.16), encoded by GCH1. PMID 10727395.
- 6-[(1S,2R)-1,2-dihydroxy-3-triphosphooxypropyl]-7,8-dihydropterin → 6-pyruvoyltetrahydropterin + triphosphate in the cytosol. MAR04163 (EC 4.2.3.12), encoded by PTS. PMID 7493990.
- 6-pyruvoyltetrahydropterin + 2 H+ + 2 NADPH ⇌ 2 NADP+ + tetrahydrobiopterin in the cytosol. MAR04165 (EC 1.1.1.153), encoded by SPR.
- O2 + tetrahydrobiopterin + tryptophan → 5-hydroxy-L-tryptophan + dihydrobiopterin + H2O in the cytosol. L-Tryptophan, Tetrahydrobiopterin:Oxygen Oxidoreductase (5-Hydroxylating) (EC 1.14.16.4), encoded by TPH1 or TPH2. Closed in the default model.
- dihydrobiopterin + H+ + NADPH → NADP+ + tetrahydrobiopterin in the cytosol. MAR04523 (EC 1.5.1.34), encoded by QDPR. PMID 7317032. Closed in the default model.
- 5-methyl-THF + dihydrobiopterin → 5,10-methylene-THF + H+ + tetrahydrobiopterin in the cytosol. MAR08740, no gene assigned.
- 6-pyruvoyltetrahydropterin + H+ + NADPH → 6-lactoyl-5,6,7,8-tetrahydropterin + NADP+ in the cytosol. MAR04166 (EC 1.1.1.153, 1.1.1.220), encoded by SPR. PMID 1883349, 2511841. Closed in the default model.
- 6-lactoyl-5,6,7,8-tetrahydropterin + H+ + NADPH → NADP+ + tetrahydrobiopterin in the cytosol. MAR04167 (EC 1.1.1.153), encoded by SPR. PMID 1883349. Closed in the default model.
- 6-[(1S,2R)-1,2-dihydroxy-3-triphosphooxypropyl]-7,8-dihydropterin + 3 H2O → dihydroneopterin + 2 H+ + 3 Pi in the cytosol. MAR04816 (EC 3.1.3.1), encoded by ALPL or ALPP or ALPG or ALPI. PMID 1730777.
- 2,5-diamino-6-(5-triphosphoryl-3,4-trihydroxy-2-oxopentyl)-amino-4-oxopyrimidine ⇌ 6-[(1S,2R)-1,2-dihydroxy-3-triphosphooxypropyl]-7,8-dihydropterin + H2O in the cytosol. MAR04817 (EC 3.5.4.16), encoded by GCH1. PMID 10727395.
- 2,5-diaminopyrimidine nucleoside triphosphate + formate + H+ ⇌ formamidopyrimidine nucleoside triphosphate + H2O in the cytosol. MAR04833 (EC 3.5.4.16), encoded by GCH1. PMID 10727395.
- GTP + H2O → 6-[(1S,2R)-1,2-dihydroxy-3-triphosphooxypropyl]-7,8-dihydropterin + formate + H+ in the nucleus. MAR04162 (EC 3.5.4.16), encoded by GCH1. PMID 10727395.
- 2,5-diamino-6-(5-triphosphoryl-3,4-trihydroxy-2-oxopentyl)-amino-4-oxopyrimidine ⇌ 6-[(1S,2R)-1,2-dihydroxy-3-triphosphooxypropyl]-7,8-dihydropterin + H2O in the nucleus. MAR04818 (EC 3.5.4.16), encoded by GCH1. PMID 10727395.
- 6-[(1S,2R)-1,2-dihydroxy-3-triphosphooxypropyl]-7,8-dihydropterin → 6-pyruvoyltetrahydropterin + triphosphate in the nucleus. MAR08738 (EC 4.2.3.12), encoded by PTS.
- 6-pyruvoyltetrahydropterin + 2 H+ + 2 NADPH → 2 NADP+ + tetrahydrobiopterin in the nucleus. MAR08739 (EC 1.1.1.153), encoded by SPR.
- 2,5-diaminopyrimidine nucleoside triphosphate + formate + H+ ⇌ formamidopyrimidine nucleoside triphosphate + H2O in the nucleus. MAR04834 (EC 3.5.4.16), encoded by GCH1. PMID 10727395.
- GTP + H2O → formamidopyrimidine nucleoside triphosphate in the cytosol. MAR04169 (EC 3.5.4.16), encoded by GCH1. PMID 10727395.
- GTP + H2O → formamidopyrimidine nucleoside triphosphate in the nucleus. MAR04170 (EC 3.5.4.16), encoded by GCH1. PMID 10727395.
- 4alpha-hydroxytetrahydrobiopterin ⇌ H2O + O2-4a-cyclic-tetrahydrobiopterin in the cytosol. MAR04539 (EC 4.2.1.96), encoded by PCBD2 or PCBD1. PMID 10727395, 8921004, 10727395, 10727395, 10727395.
- O2-4a-cyclic-tetrahydrobiopterin ⇌ quinonoid dihydrobiopterin in the cytosol. MAR04541 (EC 4.2.1.96), encoded by PCBD2 or PCBD1.
- 4alpha-hydroxytetrahydrobiopterin ⇌ H2O + quinonoid dihydrobiopterin in the cytosol. MAR04543 (EC 4.2.1.96), encoded by PCBD2 or PCBD1. PMID 1988938, 1355046, 10727395.
- 4alpha-hydroxytetrahydrobiopterin ⇌ H2O + O2-4a-cyclic-tetrahydrobiopterin in the nucleus. MAR04540 (EC 4.2.1.96), encoded by PCBD2 or PCBD1. PMID 10727395, 8921004, 10727395, 10727395, 10727395.
- O2-4a-cyclic-tetrahydrobiopterin ⇌ quinonoid dihydrobiopterin in the nucleus. MAR04542 (EC 4.2.1.96), encoded by PCBD2 or PCBD1. PMID 8921004.
- 4alpha-hydroxytetrahydrobiopterin ⇌ H2O + quinonoid dihydrobiopterin in the nucleus. MAR04544 (EC 4.2.1.96), encoded by PCBD2 or PCBD1. PMID 1988938, 1355046, 10727395.
- 2,5-diamino-6-(5-triphosphoryl-3,4-trihydroxy-2-oxopentyl)-amino-4-oxopyrimidine ⇌ 2,5-diaminopyrimidine nucleoside triphosphate in the cytosol. MAR04835 (EC 3.5.4.16), encoded by GCH1. PMID 10727395.
- 2,5-diamino-6-(5-triphosphoryl-3,4-trihydroxy-2-oxopentyl)-amino-4-oxopyrimidine ⇌ 2,5-diaminopyrimidine nucleoside triphosphate in the nucleus. MAR04836 (EC 3.5.4.16), encoded by GCH1. PMID 10727395.
- 4alpha-hydroxytetrahydrobiopterin → dihydrobiopterin + H2O in the cytosol. MAR08538 (EC 4.2.1.96), encoded by PCBD2 or PCBD1.

Subsystem: Biopterin metabolism